One subsystem of B_wexlerae (DriesClose/Validation-PaRMMoSaHN), a genome-scale metabolic model of an organism or community that the file does not name: 25 reactions and 4 genes.

1. (3R)-3-Hydroxybutanoyl-[acyl-carrier-protein] hydro-lyase, EC 4.2.1.59, 4.2.1.58, 4.2.1.60, 4.2.1.61
   (R)-3-Hydroxybutanoyl-[acyl-carrier protein] → H2O + But-2-enoyl-[acyl-carrier protein]  (cytosol)
   Genes: KMAKEL_15490

2. 3-hydroxyacyl-[acyl-carrier-protein] dehydratase (n-C4:0), EC 4.2.1.59, 4.2.1.58, 4.2.1.60, 4.2.1.61
   (R)-3-Hydroxyacyl-[acyl-carrier protein] ⇌ H2O + But-2-enoyl-[acyl-carrier protein]  (cytosol)
   Genes: KMAKEL_15490

3. (3R)-3-Hydroxybutanoyl-[acyl-carrier-protein] hydro-lyase, EC 2.3.1.86
   D-3-Hydroxyhexanoyl-[acp] ⇌ H2O + (2E)-Hexenoyl-[acp]  (cytosol)
   Genes: KMAKEL_15490 or KMAKEL_20850

4. (3R)-3-Hydroxypalmitoyl-[acyl-carrier-protein] hydro-lyase, EC 2.3.1.86
   R-3-hydroxypalmitoyl-acyl-carrierprotein- ⇌ H2O + (2E)-Hexadecenoyl-[acp]  (cytosol)
   Genes: KMAKEL_15490 or KMAKEL_20850

5. (3R)-3-Hydroxybutanoyl-[acyl-carrier-protein] hydro-lyase, EC 2.3.1.86
   (R)-3-Hydroxyoctanoyl-[acyl-carrier protein] → H2O + (2E)-Octenoyl-[acp]  (cytosol)
   Genes: KMAKEL_15490 or KMAKEL_20850

6. (3R)-3-Hydroxypalmitoyl-[acyl-carrier-protein] hydro-lyase, EC 2.3.1.86
   HMA ⇌ H2O + (2E)-Tetradecenoyl-[acp]  (cytosol)
   Genes: KMAKEL_15490 or KMAKEL_20850

7. (3R)-3-Hydroxypalmitoyl-[acyl-carrier-protein]:NADP+ oxidoreductase, EC 1.1.1.100
   NADP + R-3-hydroxypalmitoyl-acyl-carrierprotein- ⇌ H+ + NADPH + 3-oxohexadecanoyl-acp  (cytosol)
   Genes: KMAKEL_15475 or KMAKEL_20850 or KMAKEL_20910

8. (3R)-3-Hydroxyhexanoyl-[acyl-carrier-protein]:NADP+ oxidoreductase, EC 1.1.1.100
   NADP + D-3-Hydroxyhexanoyl-[acp] ⇌ H+ + NADPH + 3-Oxohexanoyl-[acp]  (cytosol)
   Genes: KMAKEL_15475 or KMAKEL_20850 or KMAKEL_20910

9. (3R)-3-Hydroxydecanoyl-[acyl-carrier-protein]:NADP+ oxidoreductase, EC 1.1.1.100
   H+ + NADPH + 3-oxodecanoyl-acp → NADP + (R)-3-Hydroxydecanoyl-[acyl-carrier protein]  (cytosol)
   Genes: KMAKEL_15475 or KMAKEL_20850 or KMAKEL_20910

10. (3R)-3-Hydroxybutanoyl-[acyl-carrier-protein] hydro-lyase, EC 2.3.1.86
   (R)-3-Hydroxydecanoyl-[acyl-carrier protein] ⇌ H2O + (2E)-Decenoyl-[acp]  (cytosol)
   Genes: KMAKEL_15490 or KMAKEL_20850

11. (3R)-3-Hydroxybutanoyl-[acyl-carrier protein]:NADP+ oxidoreductase, EC 1.1.1.100
   NADP + (R)-3-Hydroxybutanoyl-[acyl-carrier protein] ⇌ H+ + NADPH + Acetoacetyl-ACP  (cytosol)
   Genes: KMAKEL_15475 or KMAKEL_20850 or KMAKEL_20910

12. (3R)-3-Hydroxydodecanoyl-[acyl-carrier-protein]:NADP+ oxidoreductase, EC 1.1.1.100
   NADP + D-3-Hydroxydodecanoyl-[acp] ⇌ H+ + NADPH + 3-oxododecanoyl-acp  (cytosol)
   Genes: KMAKEL_15475 or KMAKEL_20850 or KMAKEL_20910

13. (3R)-3-Hydroxyoctanoyl-[acyl-carrier-protein]:NADP+ oxidoreductase, EC 1.1.1.100
   NADP + (R)-3-Hydroxyoctanoyl-[acyl-carrier protein] ⇌ H+ + NADPH + 3-oxooctanoyl-acp  (cytosol)
   Genes: KMAKEL_15475 or KMAKEL_20850 or KMAKEL_20910

14. (3R)-3-Hydroxytetradecanoyl-[acyl-carrier-protein]:NADP+ oxidoreductase, EC 1.1.1.100
   NADP + HMA ⇌ H+ + NADPH + 3-oxotetradecanoyl-acp  (cytosol)
   Genes: KMAKEL_15475 or KMAKEL_20850 or KMAKEL_20910

15. (3R)-3-Hydroxypalmitoyl-[acyl-carrier protein] hydro-lyase, EC 4.2.1.59, 4.2.1.58, 4.2.1.60, 4.2.1.61
   R-3-hydroxypalmitoyl-acyl-carrierprotein- ⇌ H2O + 2-Hexadecenoyl-[acyl-carrier protein]  (cytosol)
   Genes: KMAKEL_15490

16. 3-oxoacyl-[acyl-carrier-protein] reductase (n-C12:1), EC 1.1.1.100
   H+ + NADPH + 3-oxo-cis-dodec-5-enoyl-[acyl-carrier protein] ⇌ NADP + (R)-3-hydroxy-cis-dodec-5-enoyl-[acyl-carrier protein]  (cytosol)
   Genes: KMAKEL_15475 or KMAKEL_20910

17. 3-hydroxyacyl-[acyl-carrier-protein] dehydratase (n-C12:1), EC 4.2.1.59, 4.2.1.58, 4.2.1.60, 4.2.1.61
   (R)-3-hydroxy-cis-dodec-5-enoyl-[acyl-carrier protein] → H2O + trans-3-cis-5-dodecenoyl-[acyl-carrier protein]  (cytosol)
   Genes: KMAKEL_15490

18. 3-oxoacyl-[acyl-carrier-protein] reductase (n-C14:1), EC 1.1.1.100
   H+ + NADPH + 3-oxo-cis-myristol-7-eoyl-[acyl-carrier protein] ⇌ NADP + (R)-3-hydroxy-cis-myristol-7-eoyl-[acyl-carrier protein]  (cytosol)
   Genes: KMAKEL_15475 or KMAKEL_20910

19. 3-hydroxyacyl-[acyl-carrier-protein] dehydratase (n-C14:1), EC 4.2.1.59, 4.2.1.58, 4.2.1.60, 4.2.1.61
   (R)-3-hydroxy-cis-myristol-7-eoyl-[acyl-carrier protein] → H2O + trans-3-cis-7-myristoleoyl-[acyl-carrier protein]  (cytosol)
   Genes: KMAKEL_15490

20. 3-oxoacyl-[acyl-carrier-protein] reductase (n-C16:1), EC 1.1.1.100
   H+ + NADPH + 3-oxo-cis-palm-9-eoyl-[acyl-carrier protein] ⇌ NADP + (R)-3-hydroxy-cis-palm-9-eoyl-[acyl-carrier protein]  (cytosol)
   Genes: KMAKEL_15475 or KMAKEL_20910

21. 3-hydroxyacyl-[acyl-carrier-protein] dehydratase (n-C16:1), EC 4.2.1.59, 4.2.1.58, 4.2.1.60, 4.2.1.61
   (R)-3-hydroxy-cis-palm-9-eoyl-[acyl-carrier protein] → H2O + trans-3-cis-9-palmitoleoyl-[acyl-carrier protein]  (cytosol)
   Genes: KMAKEL_15490

22. 3-oxoacyl-[acyl-carrier-protein] reductase (n-C18:0), EC 1.1.1.100
   H+ + NADPH + 3-Oxooctadecanoyl-[acyl-carrier protein] ⇌ NADP + R-3-Hydroxyoctadecanoyl-acyl-carrierprotein-  (cytosol)
   Genes: KMAKEL_15475 or KMAKEL_20910

23. 3-hydroxyacyl-[acyl-carrier-protein] dehydratase (n-C18:0), EC 4.2.1.59, 4.2.1.58, 4.2.1.60, 4.2.1.61
   R-3-Hydroxyoctadecanoyl-acyl-carrierprotein- → H2O + trans-octadec-2-enoyl-[acyl-carrier protein]  (cytosol)
   Genes: KMAKEL_15490

24. 3-oxoacyl-[acyl-carrier-protein] reductase (n-C18:1), EC 1.1.1.100
   H+ + NADPH + 3-oxo-cis-vacc-11-enoyl-[acyl-carrier protein] ⇌ NADP + (R)-3-hydroxy-cis-vacc-11-enoyl-[acyl-carrier protein]  (cytosol)
   Genes: KMAKEL_15475 or KMAKEL_20910

25. 3-hydroxyacyl-[acyl-carrier-protein] dehydratase (n-C18:1), EC 4.2.1.59, 4.2.1.58, 4.2.1.60, 4.2.1.61
   (R)-3-hydroxy-cis-vacc-11-enoyl-[acyl-carrier protein] → H2O + trans-3-cis-11-vacceoyl-[acyl-carrier protein]  (cytosol)
   Genes: KMAKEL_15490

Subsystem: PWY-8427